Lactobacillus plantarum strain SRCM101060 (Tjmoutinho/Lactobacillus): Porphyrin and chlorophyll metabolism
Organism: Lactiplantibacillus plantarum
16 reactions and 3 genes.
The model file names no subsystems; reactions are grouped by the subsystem or pathway that their identifiers have in BiGG, VMH, KEGG or MetaCyc, so a group may be only a fragment of its pathway.

- ATP + L-Glutamate + tRNA-Glu => PPi + AMP + H+ + L-Glutamyl-tRNA-Glu in the cytosol. L-Glutamate:tRNA(Glu) ligase (AMP-forming) (EC 6.1.1.17, 6.1.1.24), encoded by 1590_._268_._peg_._1055.
- 2 H+ + Cobalt-precorrin 8 <=> Cobyrinate in the cytosol. precorrin-8X methylmutase (EC 5.4.1.2, 5.4.99.60), encoded by 1590_._268_._peg_._945.
- 3 H+ + Precorrin 8 <=> Hydrogenobyrinate in the cytosol. Precorrin 8X 11,12-methylmutase (EC 5.4.1.2, 5.4.99.61), encoded by 1590_._268_._peg_._945.
- Protoporphyrin + Fe2+ <=> Heme + 2 H+ in the cytosol. protoheme ferro-lyase (protoporphyrin-forming) (EC 4.99.1.1), encoded by 1590_._268_._peg_._1726.
- Nicotinate ribonucleotide + Dimethylbenzimidazole => H+ + Niacin + alpha-Ribazole 5'-phosphate in the cytosol. Nicotinate-nucleotide:dimethylbenzimidazole phospho-D-ribosyltransferase (EC 2.4.2.21), no gene assigned.
- H2O + alpha-Ribazole 5'-phosphate => Phosphate + alpha-Ribazole in the cytosol. alpha-ribazole 5-phosphate phosphatase (EC 3.1.3.73), no gene assigned.
- alpha-Ribazole + Adenosylcobinamide-GDP => H+ + GMP + Calomide in the cytosol. Adenosylcobalamin 5'-phosphate synthase (EC 2.7.8.26), no gene assigned.
- ATP + H+ + Cobinamide => Triphosphate + Adenosyl cobinamide in the cytosol. ATP:cobinamide Cobeta-adenosyltransferase (EC 2.5.1.17), no gene assigned.
- GTP + Adenosyl cobinamide => GDP + H+ + Adenosyl cobinamide phosphate in the cytosol. rxn04413 (EC 2.7.1.156), no gene assigned.
- GTP + Adenosyl cobinamide phosphate => PPi + H+ + Adenosylcobinamide-GDP in the cytosol. Adenosyl cobinamide phosphate guanyltransferase (EC 2.7.7.62), no gene assigned.
- 6 H2O + 2 Protoporphyrin => 3 O2 + 2 ProtoporphyrinogenIX in the cytosol. Protoporphyrinogen-IX:oxygen oxidoreductase (EC 1.3.3.4), no gene assigned.
- 2 H2O + 2 CO2 + ProtoporphyrinogenIX => O2 + 2 H+ + CoproporphyrinogenIII in the cytosol. Coproporphyrinogen:oxygen oxidoreductase(decarboxylating) (EC 1.3.3.3), no gene assigned.
- 4 CO2 + CoproporphyrinogenIII => 4 H+ + UroporphyrinogenIII in the cytosol. Uroporphyrinogen-III carboxy-lyase (EC 4.1.1.37), no gene assigned.
- 2 S-Adenosyl-L-methionine + UroporphyrinogenIII => 2 S-Adenosyl-homocysteine + H+ + Precorrin 2 in the cytosol. S-Adenosyl-L-methionine:uroporphyrin-III C-methyltransferase (EC 2.1.1.107), no gene assigned.
- NAD + Precorrin 2 => NADH + 2 H+ + Sirohydrochlorin in the cytosol. S-Adenosyl-L-methionine:uroporphyrin-III C-methyltransferase (EC 1.3.1.76), no gene assigned.
- Sirohydrochlorin + Fe2+ => 2 H+ + Siroheme in the cytosol. S-Adenosyl-L-methionine:uroporphyrin-III C-methyltransferase (EC 4.99.1.4), no gene assigned.

Genes: 1590_._268_._peg_._1055, 1590_._268_._peg_._945, 1590_._268_._peg_._1726